AGORA2 Bacteroides ovatus 3 8 47FAA: genome-scale metabolic model of Bacteroides ovatus 3 8 47FAA (version 2.01)
AGORA2 reconstructs the metabolism of human-associated microbes: drafts from KBase/ModelSEED refined with the DEMETER pipeline (Heinken et al. 2023, PMID 36658342).

The model has 3322 reactions, 2881 metabolites and 1339 genes. Metabolites by compartment: cytosol 1811, extracellular space 535, periplasm 535.

Subsystems (reactions, genes):
- Transport, periplasmatic: 994, 0
- Exchange/demand reaction: 551, 116
- Drug metabolism: 359, 5
- Glycerophospholipid metabolism: 142, 53
- Fatty acid synthesis: 110, 23
- Nucleotide interconversion: 72, 55
- Cell wall biosynthesis: 43, 33
- Xenobiotics metabolism: 37, 27
- Starch and sucrose metabolism: 32, 89
- Glycolysis/gluconeogenesis: 32, 56
- Arginine and proline metabolism: 31, 40
- Valine, leucine, and isoleucine metabolism: 31, 20
- Folate metabolism: 31, 39
- Lipopolysaccharide biosynthesis: 30, 22
- Ubiquinone and other terpenoid-quinone biosynthesis: 26, 13
- Fructose and mannose metabolism: 26, 61
- Pentose and glucuronate interconversions: 24, 54
- Pentose phosphate pathway: 23, 41
- Aminosugar metabolism: 23, 60
- Pyrimidine synthesis: 23, 20
- Plant polysaccharide degradation: 22, 27
- Glycine, serine, alanine, and threonine metabolism: 22, 30
- Pyruvate metabolism: 20, 29
- Methionine and cysteine metabolism: 20, 34
- Peptide metabolism: 19, 5
- Histidine metabolism: 18, 29
- NAD metabolism: 18, 26
- Phenylalanine metabolism: 18, 25
- Biotin metabolism: 17, 9
- Purine catabolism: 17, 23
- Citric acid cycle: 17, 22
- Heparan sulfate degradation: 17, 4
- Reactions with no subsystem: 17, 10
- Miscellaneous: 16, 37
- Lysine metabolism: 15, 19
- Pyrimidine catabolism: 15, 17
- Tryptophan metabolism: 15, 17
- Vitamin B6 metabolism: 15, 18
- Fatty acid oxidation: 15, 15
- Galactose metabolism: 14, 84
- Vitamin B2 metabolism: 14, 15
- Terpenoid backbone biosynthesis: 14, 15
- Flavonoid, isoflavonoid, and polyphenol metabolism: 13, 14
- CoA synthesis: 12, 12
- Tyrosine metabolism: 12, 40
- Alanine and aspartate metabolism: 12, 20
- Propanoate metabolism: 12, 27
- Purine synthesis: 12, 15
- Thiamine metabolism: 12, 19
- Glutamate metabolism: 12, 21
- Vitamin B12 metabolism: 11, 6
- Urea cycle: 11, 19
- Inositol phosphate metabolism: 10, 11
- Beta-alanine metabolism: 9, 17
- Glyoxylate and dicarboxylate metabolism: 9, 12
- Sulfur metabolism: 8, 16
- N-glycan degradation: 7, 107
- Sphingolipid metabolism: 7, 94
- Nucleotide sugar metabolism: 7, 21
- Chondroitin sulfate degradation: 7, 0
- Bile acid metabolism: 6, 1
- Caffeine metabolism: 5, 2
- Heme synthesis: 5, 1
- Cholesterol metabolism: 5, 4
- Ascorbate and aldarate metabolism: 4, 12
- Aminobenzoate degradation: 4, 9
- Methane metabolism: 4, 7
- Nucleotide salvage pathway: 4, 5
- Glutathione metabolism: 4, 7
- Vitamin A metabolism: 4, 5
- Unassigned: 4, 10
- Others: 4, 7
- Zeatin biosynthesis: 3, 3
- Cyanoamino acid metabolism: 3, 12
- Tropane, piperidine and pyridine alkaloid biosynthesis: 3, 2
- Butanoate metabolism: 3, 6
- Benzoate degradation: 3, 3
- Steroid metabolism: 3, 6
- Squalene and cholesterol synthesis: 3, 9
- Geraniol degradation: 3, 6
- Hyaluronan metabolism: 3, 0
- Taurine and hypotaurine metabolism: 3, 3
- ROS detoxification: 3, 11
- Atrazine degradation: 2, 2
- Nicotine degradation: 2, 3
- Vitamin C metabolism: 2, 1
- tRNA Charging: 2, 1
- Bile acid synthesis: 2, 3
- Histone phosphorylation: 2, 4
- Limonene and pinene degradation: 2, 2
- Oxidative phosphorylation: 2, 0
- Isoquinoline alkaloid biosynthesis: 2, 2
- D-Arginine and D-ornithine metabolism: 2, 1
- Phosphonate and phosphinate metabolism: 1, 1
- Ether lipid metabolism: 1, 1
- Stilbene, coumarine and lignin synthesis: 1, 10
- Transport, extracellular: 1, 0
- C5-branched dibasic acid metabolism: 1, 2
- Toluene degradation: 1, 1
- Tetrahydrobiopterin metabolism: 1, 1
- Nitrogen metabolism: 1, 2
- Xylene degradation: 1, 1
- Glycosphingolipid metabolism: 1, 63
- Arachidonic acid metabolism: 1, 1
- Primary amine metabolism: 1, 1
- Chloroalkane and chloroalkene degradation: 1, 1
- O-glycan degradation: 1, 28
- Aminophosphonate metabolism: 1, 2
- Porphyrin and chlorophyll metabolism: 1, 9
- Lipoate metabolism: 1, 1
- Carbon fixation in photosynthetic organisms: 1, 3